Valine, leucine and isoleucine degradation in Cellulophaga algicola DSM 14237
Subsystem of KBase model GCF_000186265.1, a genome-scale metabolic model of Cellulophaga algicola DSM 14237. It holds 21 reactions and 13 genes.
The model file names no subsystems; reactions are grouped by the subsystem or pathway that their identifiers have in BiGG, VMH, KEGG or MetaCyc, so a group may be only a fragment of its pathway.

1. (2S,3S)-3-hydroxy-2-methylbutanoyl-CoA:NAD+ oxidoreductase, EC 1.1.1.178, 1.1.1.35
   NAD + 2-methyl-3-hydroxy-butyryl-CoA ⇌ NADH + H+ + 2-Methylacetoacetyl-CoA  (cytosol)
   Genes: CELAL_RS00540

2. acetyl-CoA:propanoyl-CoA 2-C-acetyltransferase, EC 2.3.1.16, 2.3.1.9
   Acetyl-CoA + Propionyl-CoA ⇌ CoA + 2-Methylacetoacetyl-CoA  (cytosol)
   Genes: CELAL_RS00545

3. 2-methylpropanoyl-CoA:enzyme N6-(dihydrolipoyl)lysine S-(2-methylpropanoyl)transferase, EC 2.3.1.168
   Dihydrolipoamide + Isobutyryl-CoA ⇌ CoA + S-(2-Methylpropionyl)-dihydrolipoamide  (cytosol)
   Genes: CELAL_RS12040

4. rxn07431, EC 1.2.4.4
   Lipoamide + 2-Methyl-1-hydroxypropyl-TPP ⇌ TPP + S-(2-Methylpropionyl)-dihydrolipoamide  (cytosol)
   Genes: CELAL_RS18850 and CELAL_RS19090

5. rxn07434, EC 1.2.4.4
   TPP + H+ + 3MOP → CO2 + 2-Methyl-1-hydroxybutyl-TPP  (cytosol)
   Genes: CELAL_RS18850 and CELAL_RS19090

6. rxn07435, EC 1.2.4.4
   Lipoamide + 2-Methyl-1-hydroxybutyl-TPP ⇌ TPP + S-(2-Methylbutanoyl)-dihydrolipoamide-E  (cytosol)
   Genes: CELAL_RS18850 and CELAL_RS19090

7. rxn07433, EC 1.2.4.4
   Lipoamide + 3-Methyl-1-hydroxybutyl-TPP ⇌ TPP + S-(3-Methylbutanoyl)-dihydrolipoamide-E  (cytosol)
   Genes: CELAL_RS18850 and CELAL_RS19090

8. rxn07430, EC 1.2.4.4
   TPP + H+ + 3-Methyl-2-oxobutanoate → CO2 + 2-Methyl-1-hydroxypropyl-TPP  (cytosol)
   Genes: CELAL_RS18850 and CELAL_RS19090

9. rxn07432, EC 1.2.4.4
   TPP + H+ + 4MOP ⇌ CO2 + 3-Methyl-1-hydroxybutyl-TPP  (cytosol)
   Genes: CELAL_RS18850 and CELAL_RS19090

10. 3-methylbutanoyl-CoA:enzyme N6-(dihydrolipoyl)lysine S-(3-methylbutanoyl)transferase, EC 2.3.1.168
   Dihydrolipoamide + Isovaleryl-CoA ⇌ CoA + S-(3-Methylbutanoyl)-dihydrolipoamide-E  (cytosol)
   Genes: CELAL_RS12040

11. (S)-2-methylbutanoyl-CoA:enzyme N6-(dihydrolipoyl)lysine S-(2-methylbutanoyl)transferase, EC 2.3.1.168
   Dihydrolipoamide + 2-Methylbutyryl-CoA ⇌ CoA + S-(2-Methylbutanoyl)-dihydrolipoamide-E  (cytosol)
   Genes: CELAL_RS12040

12. (S)-3-Hydroxy-3-methylglutaryl-CoA hydro-lyase (trans-3-methylglutaconyl-CoA-forming), EC 4.2.1.18
   HMG-CoA ⇌ H2O + 3-Methylglutaconyl-CoA  (cytosol)
   Genes: CELAL_RS06485

13. 3-Methylcrotonoyl-CoA:carbon-dioxide ligase (ADP-forming), EC 6.4.1.4
   ATP + H2CO3 + Dimethylacryloyl-CoA ⇌ ADP + Phosphate + H+ + 3-Methylglutaconyl-CoA  (cytosol)
   Genes: CELAL_RS17060

14. L-Isoleucine:2-oxoglutarate aminotransferase, EC 2.6.1.42
   2-Oxoglutarate + L-Isoleucine ⇌ L-Glutamate + 3MOP  (cytosol)
   Genes: CELAL_RS01860

15. L-Valine:2-oxoglutarate aminotransferase, EC 2.6.1.42, 2.6.1.6
   2-Oxoglutarate + L-Valine ⇌ L-Glutamate + 3-Methyl-2-oxobutanoate  (cytosol)
   Genes: CELAL_RS01860

16. L-Leucine:2-oxoglutarate aminotransferase, EC 2.6.1.42, 2.6.1.6, 2.6.1.67
   2-Oxoglutarate + L-Leucine ⇌ L-Glutamate + 4MOP  (cytosol)
   Genes: CELAL_RS01860

17. (S)-3-Hydroxyisobutyryl-CoA hydro-lyase, EC 4.2.1.17
   H2O + Methacrylyl-CoA ⇌ (S)-3-Hydroxyisobutyryl-CoA  (cytosol)
   Genes: CELAL_RS08515

18. (2S,3S)-3-Hydroxy-2-methylbutanoyl-CoA hydro-liase, EC 4.2.1.17
   2-methyl-3-hydroxy-butyryl-CoA ⇌ H2O + Tiglyl-CoA  (cytosol)
   Genes: CELAL_RS08515 or CELAL_RS00540

19. Methylmalonyl-CoA epimerase, EC 5.1.99.1
   L-methylmalonyl-CoA ⇌ D-methylmalonyl-CoA  (cytosol)
   Genes: CELAL_RS21515

20. (R)-Methylmalonyl-CoA CoA-carbonylmutase, EC 5.4.99.2
   L-methylmalonyl-CoA ⇌ Succinyl-CoA  (cytosol)
   Genes: CELAL_RS01935 and CELAL_RS13870 and CELAL_RS13875

21. 3-Methylbutanoyl-CoA:(acceptor) 2,3-oxidoreductase, EC 1.3.8.4, 1.3.99.10, 1.3.99.3
   FADH2 + Dimethylacryloyl-CoA → FAD + H+ + Isovaleryl-CoA  (cytosol)

Genes: CELAL_RS18850, CELAL_RS19090, CELAL_RS00540, CELAL_RS12040, CELAL_RS06485, CELAL_RS01860, CELAL_RS08515, CELAL_RS21515, CELAL_RS01935, CELAL_RS13870, CELAL_RS13875, CELAL_RS17060, CELAL_RS00545